De Novo Triacylglycerol Biosynthesis TG(16:0/22:4(7Z,10Z,13Z,16Z)/18:3(9Z,12Z,15Z)) (SMP0152048)

Organism: Bos taurus
Category: Metabolite Pathway / Metabolic
Propagated by homology from SMP0018064

Summary:
A triglyceride (TG, triacylglycerol, TAG, or triacylglyceride) is an ester derived from glycerol and three fatty acids. Triglycerides are the main constituents of body fat in humans and other animals, as well as vegetable fat. They are also present in the blood to enable the bidirectional transference of adipose fat and blood glucose from the liver, and are a major component of human skin oils. (Wikipedia) De novo biosynthesis of triglycerides is also known as the phosphatidic acid pathway, and it is mainly associated with the liver and adipose tissue. All membrane-localized enzymes are coloured dark green in the image. First, dihydroxyacetone phosphate (or glycerone phosphate) from glycolysis is used by the cytosolic enzyme glycerol-3-phosphate dehydrogenase [NAD(+)] to synthesize sn-glycerol 3-phosphate. Second, the mitochondrial outer membrane enzyme glycerol-3-phosphate acyltransferase esterifies an acyl-group to the sn-1 position of sn-glycerol 3-phosphate to form 1-acyl-sn-glycerol 3-phosphate (lysophosphatidic acid or LPA). The next three steps are localized to the endoplasmic reticulum membrane. The enzyme 1-acyl-sn-glycerol-3-phosphate acyltransferase converts LPA into phosphatidic acid (1,2-diacyl-sn-glycerol 3-phosphate) by esterifying an acyl-group to the sn-2 position of the glycerol backbone. Next, magnesium-dependent phosphatidate phosphatase catalyzes the conversion of phosphatidic acid into diacylglycerol. Last, the enzyme diacylglycerol O-acyltransferase synthesizes triacylglycerol from diacylglycerol and a fatty acyl-CoA.

Reactions among these elements:
1. Dihydroxyacetone phosphate + NADH => Glycerol 3-phosphate + NAD; catalyst: Glycerol-3-phosphate dehydrogenase [NAD(+)], cytoplasmic (GPD1)
2. LysoPA(16:0/0:0) + Adrenoyl-CoA => Coenzyme A + PA(16:0/22:4(7Z,10Z,13Z,16Z)); catalyst: 1-Acyl-sn-glycerol-3-phosphate acyltransferase (AGPAT1)
3. PA(16:0/22:4(7Z,10Z,13Z,16Z)) + Water => DG(16:0/22:4(7Z,10Z,13Z,16Z)/0:0) + Phosphate; catalyst: Phosphatidate phosphatase
4. DG(16:0/22:4(7Z,10Z,13Z,16Z)/0:0) + α-Linolenoyl-CoA => TG(16:0/22:4(7Z,10Z,13Z,16Z)/18:3(9Z,12Z,15Z)) + Coenzyme A; catalyst: Diacylglycerol O-acyltransferase

Proteins:
Glycerol-3-phosphate dehydrogenase [NAD(+)], cytoplasmic (GPD1, Q5EA88)

Metabolites:
Adrenoyl-CoA; Coenzyme A; DG(16:0/22:4(7Z,10Z,13Z,16Z)/0:0); Dihydroxyacetone phosphate; Glycerol 3-phosphate; Hydrogen Ion; LysoPA(16:0/0:0); NAD; NADH; PA(16:0/22:4(7Z,10Z,13Z,16Z)); Phosphate; TG(16:0/22:4(7Z,10Z,13Z,16Z)/18:3(9Z,12Z,15Z)); Water; α-Linolenoyl-CoA

References:
PMID 16305752, PMID 16276094, PMID 11860120, PMID 19393038, PMID 11827942, PMID 12077321